One subsystem of Lactobacillus casei strain Lbs2 (Tjmoutinho/Lactobacillus), a genome-scale metabolic model of Lacticaseibacillus casei: 16 reactions and 37 genes.
The model file names no subsystems; reactions are grouped by the subsystem or pathway that their identifiers have in BiGG, VMH, KEGG or MetaCyc, so a group may be only a fragment of its pathway.

1. ATP:oxaloacetate carboxy-lyase (transphosphorylating;phosphoenolpyruvate-forming), EC 4.1.1.49
   ATP + Oxaloacetate => ADP + CO2 + Phosphoenolpyruvate  (cytosol)
   Genes: 1582__SBML_DOT!SBML_DOT__peg_._3248

2. ITP:oxaloacetate carboxy-lyase (adding ITP; phosphoenolpyruvate-forming), EC 4.1.1.32
   Oxaloacetate + ITP <=> CO2 + Phosphoenolpyruvate + IDP  (cytosol)
   Genes: 1582__SBML_DOT!SBML_DOT__peg_._3188

3. 2-phospho-D-glycerate hydro-lyase (phosphoenolpyruvate-forming), EC 4.2.1.11
   2-Phospho-D-glycerate <=> H2O + Phosphoenolpyruvate  (cytosol)
   Genes: 1582__SBML_DOT!SBML_DOT__peg_._1811 or 1582__SBML_DOT!SBML_DOT__peg_._276 or 1582__SBML_DOT!SBML_DOT__peg_._874

4. Salicin 6-phosphate glucohydrolase, EC 3.2.1.86
   H2O + Salicin-6P => beta-D-Glucose 6-phosphate + Saligenin  (cytosol)
   Genes: (1582__SBML_DOT!SBML_DOT__peg_._22 or 1582__SBML_DOT!SBML_DOT__peg_._2585 or 1582__SBML_DOT!SBML_DOT__peg_._2644) or (1582__SBML_DOT!SBML_DOT__peg_._22 or 1582__SBML_DOT!SBML_DOT__peg_._2585 or 1582__SBML_DOT!SBML_DOT__peg_._2644)

5. ATP:beta-D-glucose 6-phosphotransferase, EC 2.7.1.1, 2.7.1.2
   ATP + beta-D-Glucose <=> ADP + H+ + beta-D-Glucose 6-phosphate  (cytosol)
   Genes: 1582__SBML_DOT!SBML_DOT__peg_._1196 or 1582__SBML_DOT!SBML_DOT__peg_._2888

6. GTP:oxaloacetate carboxy-lyase (adding GTP;phosphoenolpyruvate-forming), EC 4.1.1.32
   Oxaloacetate + GTP => CO2 + GDP + Phosphoenolpyruvate  (cytosol)
   Genes: 1582__SBML_DOT!SBML_DOT__peg_._3188

7. (S)-Lactate:NAD+ oxidoreductase, EC 1.1.1.27
   NAD + L-Lactate <=> NADH + Pyruvate + H+  (cytosol)
   Genes: (1582__SBML_DOT!SBML_DOT__peg_._1009 or 1582__SBML_DOT!SBML_DOT__peg_._154 or 1582__SBML_DOT!SBML_DOT__peg_._2138 or 1582__SBML_DOT!SBML_DOT__peg_._90) or (1582__SBML_DOT!SBML_DOT__peg_._1009 or 1582__SBML_DOT!SBML_DOT__peg_._154 or 1582__SBML_DOT!SBML_DOT__peg_._2138 or 1582__SBML_DOT!SBML_DOT__peg_._90)

8. pyruvate:thiamin diphosphate acetaldehydetransferase (decarboxylating), EC 1.2.4.1, 2.2.1.6, 4.1.1.1
   Pyruvate + TPP + H+ => CO2 + 2-Hydroxyethyl-ThPP  (cytosol)
   Genes: (1582__SBML_DOT!SBML_DOT__peg_._1632 or 1582__SBML_DOT!SBML_DOT__peg_._1638 or 1582__SBML_DOT!SBML_DOT__peg_._445) or ((1582__SBML_DOT!SBML_DOT__peg_._3711 or 1582__SBML_DOT!SBML_DOT__peg_._3757 or 1582__SBML_DOT!SBML_DOT__peg_._3758) and (1582__SBML_DOT!SBML_DOT__peg_._3712 or 1582__SBML_DOT!SBML_DOT__peg_._3756))

9. 2-(alpha-Hydroxyethyl)thiamine diphosphate:lipoamide, EC 1.2.4.1
   Lipoamide + 2-Hydroxyethyl-ThPP <=> TPP + S-Acetyldihydrolipoamide  (cytosol)
   Genes: (1582__SBML_DOT!SBML_DOT__peg_._3711 or 1582__SBML_DOT!SBML_DOT__peg_._3757 or 1582__SBML_DOT!SBML_DOT__peg_._3758) and (1582__SBML_DOT!SBML_DOT__peg_._3712 or 1582__SBML_DOT!SBML_DOT__peg_._3756)

10. acetyl-CoA:enzyme N6-(dihydrolipoyl)lysine S-acetyltransferase, EC 2.3.1.12
   Acetyl-CoA + Dihydrolipoamide <=> CoA + S-Acetyldihydrolipoamide  (cytosol)
   Genes: 1582__SBML_DOT!SBML_DOT__peg_._3710 or 1582__SBML_DOT!SBML_DOT__peg_._3759

11. D-Glucose-1-phosphate:D-glucose-1-phosphate 6-phosphotransferase, EC 2.7.1.41
   2 H+ + 2 Glucose-1-phosphate <=> D-Glucose + alpha-D-glucose-1,6-biphosphate  (cytosol)
   Genes: 1582__SBML_DOT!SBML_DOT__peg_._2195

12. D-glucose 1-epimerase, EC 5.1.3.3
   D-Glucose <=> beta-D-Glucose  (cytosol)
   Genes: 1582__SBML_DOT!SBML_DOT__peg_._1532 or 1582__SBML_DOT!SBML_DOT__peg_._3531

13. Arbutin 6-phosphate glucohydrolase, EC 3.2.1.86
   H2O + Arbutin-6P => Quinol + beta-D-Glucose 6-phosphate  (cytosol)
   Genes: (1582__SBML_DOT!SBML_DOT__peg_._22 or 1582__SBML_DOT!SBML_DOT__peg_._2585 or 1582__SBML_DOT!SBML_DOT__peg_._2644) or (1582__SBML_DOT!SBML_DOT__peg_._22 or 1582__SBML_DOT!SBML_DOT__peg_._2585 or 1582__SBML_DOT!SBML_DOT__peg_._2644)

14. 2-Phospho-D-glycerate 2,3-phosphomutase, EC 5.4.2.1, 5.4.2.11, 5.4.2.12
   2-Phospho-D-glycerate <=> 3-Phosphoglycerate  (cytosol)
   Genes: 1582__SBML_DOT!SBML_DOT__peg_._2699 or 1582__SBML_DOT!SBML_DOT__peg_._909

15. Ethanol:NAD+ oxidoreductase, EC 1.1.1.1, 1.1.1.71
   NAD + Ethanol <=> NADH + H+ + Acetaldehyde  (cytosol)
   Genes: (1582__SBML_DOT!SBML_DOT__peg_._1701 or 1582__SBML_DOT!SBML_DOT__peg_._2216 or 1582__SBML_DOT!SBML_DOT__peg_._2976 or 1582__SBML_DOT!SBML_DOT__peg_._3008 or 1582__SBML_DOT!SBML_DOT__peg_._3628) or (1582__SBML_DOT!SBML_DOT__peg_._1701 or 1582__SBML_DOT!SBML_DOT__peg_._2216 or 1582__SBML_DOT!SBML_DOT__peg_._2976 or 1582__SBML_DOT!SBML_DOT__peg_._3008 or 1582__SBML_DOT!SBML_DOT__peg_._3628)

16. alpha-D-Glucose 1-phosphate 1,6-phosphomutase, EC 5.4.2.2, 5.4.2.5
   Glucose-1-phosphate <=> D-glucose-6-phosphate  (cytosol)
   Genes: 1582__SBML_DOT!SBML_DOT__peg_._859 or (1582__SBML_DOT!SBML_DOT__peg_._227 or 1582__SBML_DOT!SBML_DOT__peg_._286)

Genes: 1582__SBML_DOT!SBML_DOT__peg_._3248, 1582__SBML_DOT!SBML_DOT__peg_._3711, 1582__SBML_DOT!SBML_DOT__peg_._3757, 1582__SBML_DOT!SBML_DOT__peg_._3758, 1582__SBML_DOT!SBML_DOT__peg_._3712, 1582__SBML_DOT!SBML_DOT__peg_._3756, 1582__SBML_DOT!SBML_DOT__peg_._3188, 1582__SBML_DOT!SBML_DOT__peg_._22, 1582__SBML_DOT!SBML_DOT__peg_._2585, 1582__SBML_DOT!SBML_DOT__peg_._2644, 1582__SBML_DOT!SBML_DOT__peg_._1009, 1582__SBML_DOT!SBML_DOT__peg_._154, 1582__SBML_DOT!SBML_DOT__peg_._2138, 1582__SBML_DOT!SBML_DOT__peg_._90, 1582__SBML_DOT!SBML_DOT__peg_._3710, 1582__SBML_DOT!SBML_DOT__peg_._3759, 1582__SBML_DOT!SBML_DOT__peg_._1196, 1582__SBML_DOT!SBML_DOT__peg_._2888, 1582__SBML_DOT!SBML_DOT__peg_._2195, 1582__SBML_DOT!SBML_DOT__peg_._2699, 1582__SBML_DOT!SBML_DOT__peg_._909, 1582__SBML_DOT!SBML_DOT__peg_._1701, 1582__SBML_DOT!SBML_DOT__peg_._2216, 1582__SBML_DOT!SBML_DOT__peg_._2976, 1582__SBML_DOT!SBML_DOT__peg_._3008, 1582__SBML_DOT!SBML_DOT__peg_._3628, 1582__SBML_DOT!SBML_DOT__peg_._1632, 1582__SBML_DOT!SBML_DOT__peg_._1638, 1582__SBML_DOT!SBML_DOT__peg_._445, 1582__SBML_DOT!SBML_DOT__peg_._1811, 1582__SBML_DOT!SBML_DOT__peg_._276, 1582__SBML_DOT!SBML_DOT__peg_._874, 1582__SBML_DOT!SBML_DOT__peg_._859, 1582__SBML_DOT!SBML_DOT__peg_._227, 1582__SBML_DOT!SBML_DOT__peg_._286, 1582__SBML_DOT!SBML_DOT__peg_._1532, 1582__SBML_DOT!SBML_DOT__peg_._3531

Subsystem: Glycolysis / Gluconeogenesis